Vitamin B2 metabolism in Campylobacter jejuni subsp jejuni LMG 23218
Subsystem of AGORA2 Campylobacter jejuni subsp jejuni LMG 23218, a genome-scale metabolic model of Campylobacter jejuni subsp jejuni LMG 23218, version 2.01. It holds 11 reactions and 11 genes.

1. 3,4-Dihydroxy-2-butanone-4-phosphate synthase (DB4PS), EC 4.1.99.12
   D-ribulose 5-phosphate(2-) => 3,4-dihydroxy-2-butanone 4-phosphate + Formate + H+  (cytosol)
   Genes: 889240.3.1128_6.peg

2. riboflavin synthase (RBFSa), EC 2.5.1.9
   4-(1-D-Ribitylamino)-5-aminouracil + 3,4-dihydroxy-2-butanone 4-phosphate => 6,7-Dimethyl-8-(1-D-ribityl)lumazine + 2 H2O + phosphate  (cytosol)
   Genes: 889240.3.1269_8.peg

3. riboflavin synthase (RBFSb), EC 2.5.1.9
   2 6,7-Dimethyl-8-(1-D-ribityl)lumazine => 4-(1-D-Ribitylamino)-5-aminouracil + Riboflavin  (cytosol)
   Genes: 889240.3.145_10.peg

4. Riboflavin Kinase (RBFK), EC 2.7.1.26
   ATP + Riboflavin => ADP + FMN + H+  (cytosol)
   Genes: 889240.3.1284_17_19.peg

5. FMN Adenylyltransferase (FMNAT), EC 2.7.7.2
   ATP + FMN + H+ => FAD + Diphosphate  (cytosol)
   Genes: 889240.3.1284_17_19.peg

6. diaminohydroxyphosphoribosylaminopryrimidine deaminase (25drapp) (DHPPDA2), EC 3.5.4.26
   2,5-Diamino-6-(ribosylamino)-4-(3H)-pyrimidinone 5-phosphate + H2O + H+ => 5-Amino-6-(5-phosphoribosylamino)uracil + Ammonium  (cytosol)
   Genes: 889240.3."699_2_5.peg or 889240.3.927_4".peg

7. 5-amino-6-(5-phosphoribosylamino)uracil reductase (APRAUR), EC 1.1.1.193
   5-Amino-6-(5-phosphoribosylamino)uracil + H+ + NADPH => 5-Amino-6-(5-phosphoribitylamino)uracil + NADP+  (cytosol)
   Genes: 889240.3.699_2_5.peg

8. pyrimidine phosphatase (PMDPHT), EC 3.1.3.-
   5-Amino-6-(5-phosphoribitylamino)uracil + H2O => 4-(1-D-Ribitylamino)-5-aminouracil + phosphate  (cytosol)

9. GTP cyclohydrolase II (GTPCII), EC 3.5.4.25
   GTP + 3 H2O => 2,5-Diamino-6-hydroxy-4-(5-phosphoribosylamino)-pyrimidine + Formate + 2 H+ + Diphosphate  (cytosol)
   Genes: 889240.3."1128_6.peg or 889240.3.329".peg

10. diaminohydroxyphosphoribosylaminopyrimidine deaminase (DHPPDA), EC 3.5.4.26
   2,5-Diamino-6-hydroxy-4-(5-phosphoribosylamino)-pyrimidine + H2O + H+ => 5-Amino-6-(5-phosphoribosylamino)uracil + Ammonium  (cytosol)
   Genes: CJE102_RS05170 and CJE102_RS05170

11. GTP diphosphokinase (GTPDPK), EC 2.7.6.5
   ATP + GTP => AMP + Guanosine 3-diphosphate 5-triphosphate + H+  (cytosol)
   Genes: CJE102_RS08150